Pathway: Metabolic pathways - Francisella tularensis subsp. holarctica LVS (part 5 of 5)
KEGG pathway ftl01100
Organism: Francisella tularensis subsp. holarctica LVS (Prokaryotes > Bacteria > other Gammaproteobacteria > Francisella)
Genes are placed on KEGG's reference pathway by orthology. The organism may not use every step.

Further reactions
* Links Ubiquinol and Ubiquinone. 2 Ubiquinol + Oxygen + 8 H+ <=> 2 Ubiquinone + 2 H2O + 8 H+ (R11335, EC 7.1.1.3). Catalysed by cytochrome o ubiquinol oxidase subunit II: FTL_0191; cytochrome o ubiquinol oxidase subunit I: FTL_0192.
* meso-2,6-Diaminoheptanedioate <=> UDP-N-acetylmuramoyl-L-alanyl-gamma-D-glutamyl-meso-2,6-diaminopimelate. ATP + UDP-N-acetylmuramoyl-L-alanyl-D-glutamate + meso-2,6-Diaminoheptanedioate <=> ADP + Orthophosphate + UDP-N-acetylmuramoyl-L-alanyl-gamma-D-glutamyl-meso-2,6-diaminopimelate (R02788, EC 6.3.2.13). Catalysed by UDP-N-acetylmuramoyl-L-alanyl-D-glutamate--2,6-diaminopimelate ligase: FTL_0490.
* UDP-N-acetylmuramoyl-L-alanyl-gamma-D-glutamyl-meso-2,6-diaminopimelate <=> UDP-N-acetylmuramoyl-L-alanyl-D-glutamyl-6-carboxy-L-lysyl-D-alanyl-D-alanine. ATP + UDP-N-acetylmuramoyl-L-alanyl-gamma-D-glutamyl-meso-2,6-diaminopimelate + D-Alanyl-D-alanine <=> ADP + Orthophosphate + UDP-N-acetylmuramoyl-L-alanyl-D-glutamyl-6-carboxy-L-lysyl-D-alanyl-D-alanine (R04617, EC 6.3.2.10). Catalysed by UDP-N-acetylmuramoyl-tripeptide--D-alanyl-D-alanine ligase: FTL_0492.
* UDP-N-acetylmuramoyl-L-alanyl-D-glutamyl-6-carboxy-L-lysyl-D-alanyl-D-alanine <=> Undecaprenyl-diphospho-N-acetylmuramoyl-L-alanyl-D-glutamyl-meso-2,6-diaminopimeloyl-D-alanyl-D-alanine. UDP-N-acetylmuramoyl-L-alanyl-D-glutamyl-6-carboxy-L-lysyl-D-alanyl-D-alanine + di-trans,poly-cis-Undecaprenyl phosphate <=> UMP + Undecaprenyl-diphospho-N-acetylmuramoyl-L-alanyl-D-glutamyl-meso-2,6-diaminopimeloyl-D-alanyl-D-alanine (R05630, EC 2.7.8.13). Catalysed by phospho-N-acetylmuramoyl-pentapeptide-transferase: FTL_1615.
* Undecaprenyl-diphospho-N-acetylmuramoyl-L-alanyl-D-glutamyl-meso-2,6-diaminopimeloyl-D-alanyl-D-alanine <=> Undecaprenyl-diphospho-N-acetylmuramoyl-(N-acetylglucosamine)-L-alanyl-D-glutamyl-meso-2,6-diaminopimeloyl-D-alanyl-D-alanine. Undecaprenyl-diphospho-N-acetylmuramoyl-L-alanyl-D-glutamyl-meso-2,6-diaminopimeloyl-D-alanyl-D-alanine + UDP-N-acetyl-alpha-D-glucosamine <=> Undecaprenyl-diphospho-N-acetylmuramoyl-(N-acetylglucosamine)-L-alanyl-D-glutamyl-meso-2,6-diaminopimeloyl-D-alanyl-D-alanine + UDP (R05032, EC 2.4.1.227). Catalysed by UDP-N-acetylglucosamine--N-acetylmuramyl-(pentapeptide) pyrophosphoryl-undecaprenol N-acetylglucosamine transferase: FTL_1410.
* Sucrose <=> D-Glucose + D-Fructose. Sucrose + H2O <=> D-Fructose + D-Glucose (R00801, EC 3.2.1.26). Catalysed by beta-fructofuranosidase: FTL_0053.
* alpha,alpha-Trehalose <=> D-Glucose. alpha,alpha-Trehalose + H2O <=> 2 D-Glucose (R00010, EC 3.2.1.28). Catalysed by alpha,alpha-trehalase: FTL_1151.
* D-Glucuronolactone <=> D-Glucarate. D-Glucuronolactone + NAD+ + 2 H2O <=> D-Glucarate + NADH + H+ (R02957, EC 1.2.1.3). Catalysed by aldehyde dehydrogenase (NAD+): FTL_1009.
* Indolepyruvate <=> Indole-3-acetaldehyde. Indolepyruvate <=> Indole-3-acetaldehyde + CO2 (R01974, EC 4.1.1.74). Catalysed by indolepyruvate decarboxylase: FTL_0006.
* Indole-3-acetaldehyde <=> Indole-3-acetate. Indole-3-acetaldehyde + NAD+ + H2O <=> Indole-3-acetate + NADH + H+ (R02678, EC 1.2.1.3). Catalysed by aldehyde dehydrogenase (NAD+): FTL_1009.
* 3-Hydroxyanthranilate <=> Cinnavalininate. 2 3-Hydroxyanthranilate + 4 Oxygen <=> Cinnavalininate + 2 Superoxide + 2 Hydrogen peroxide + 2 H+ (R02670, EC 1.11.1.21). Catalysed by catalase-peroxidase: FTL_1504.
* Nicotinate D-ribonucleoside <=> Nicotinate. Nicotinate D-ribonucleoside + Orthophosphate <=> Nicotinate + alpha-D-Ribose 1-phosphate + H+ (R02295, EC 2.4.2.1). Catalysed by purine-nucleoside phosphorylase: FTL_1461.
* NAD+ <=> NADP+. ATP + NAD+ <=> ADP + NADP+ (R00104, EC 2.7.1.23). Catalysed by NAD+ kinase: FTL_0626.
* NAD+ <=> NADP+. NADPH + NAD+ <=> NADP+ + NADH (R00112, EC 1.6.1.1). Catalysed by NAD(P) transhydrogenase: FTL_0960.
* dGDP <=> dGTP. dGTP + Pyruvate <=> dGDP + Phosphoenolpyruvate (R01858, EC 2.7.1.40). Catalysed by pyruvate kinase: FTL_1148.
* dGDP <=> dGMP. ATP + dGMP <=> ADP + dGDP (R02090, EC 2.7.4.8). Catalysed by guanylate kinase: FTL_1391.
* dCDP <=> dCMP. ATP + dCMP <=> ADP + dCDP (R01665, EC 2.7.4.25). Catalysed by CMP/dCMP kinase: FTL_1017.
* L-Alanine <=> L-Aspartate. L-Aspartate <=> L-Alanine + CO2 (R00397, EC 4.1.1.12). Catalysed by aspartate 4-decarboxylase: FTL_0320.
* L-Alanine <=> D-Alanine (R00401, EC 5.1.1.1). Catalysed by alanine racemase: FTL_1338.
* Formate <=> CO2. Formate + NAD+ <=> H+ + CO2 + NADH (R00519, EC 1.17.1.9). Catalysed by formate dehydrogenase: FTL_0127.
* Indole <=> L-Tryptophan. L-Serine + Indole <=> L-Tryptophan + H2O (R00674, EC 4.2.1.20). Catalysed by tryptophan synthase alpha chain: FTL_0098; tryptophan synthase beta chain: FTL_0099.
* Pyridoxamine phosphate <=> Pyridoxamine. ATP + Pyridoxamine <=> ADP + Pyridoxamine phosphate (R02493, EC 2.7.1.35). Catalysed by pyridoxine kinase: FTL_0198.
* Thymidine <=> dTMP. ATP + Thymidine <=> ADP + dTMP (R01567, EC 2.7.1.21). Catalysed by thymidine kinase: FTL_0890.
* 7,8-Diaminononanoate <=> 8-Amino-7-(carboxyamino)nonanoate. 7,8-Diaminononanoate + CO2 <=> 8-Amino-7-(carboxyamino)nonanoate (R12933, EC 6.3.3.3). Catalysed by dethiobiotin synthetase: FTL_1275.
* 3-Hydroxypimeloyl-CoA <=> 3-Oxopimeloyl-CoA. 3-Hydroxypimeloyl-CoA + NAD+ <=> 3-Oxopimeloyl-CoA + NADH + H+ (R05305, EC 1.1.1.35). Catalysed by 3-hydroxyacyl-CoA dehydrogenase: FTL_0584.
* 3-Oxopimeloyl-CoA <=> Glutaryl-CoA. 3-Oxopimeloyl-CoA + CoA <=> Glutaryl-CoA + Acetyl-CoA (R05586, EC 2.3.1.16). Catalysed by acetyl-CoA acyltransferase: FTL_0583.
* Biotin <=> Biotinyl-5'-AMP. ATP + Biotin <=> Diphosphate + Biotinyl-5'-AMP (R01074, EC 6.3.4.15). Catalysed by BirA family transcriptional regulator, biotin operon repressor / biotin---[acetyl-CoA-carboxylase] ligase: FTL_1276, FTL_1586.
* Biotinyl-5'-AMP <=> Holo-[carboxylase]. Biotinyl-5'-AMP + Apo-[carboxylase] <=> AMP + Holo-[carboxylase] (R05145, EC 6.3.4.15). Catalysed by BirA family transcriptional regulator, biotin operon repressor / biotin---[acetyl-CoA-carboxylase] ligase: FTL_1276, FTL_1586.
* HCO3- <=> CO2. HCO3- + H+ <=> CO2 + H2O (R10092, EC 4.2.1.1). Catalysed by carbonic anhydrase: FTL_0856.
* Maltose <=> D-Glucose. Amylose + n D-Glucose <=> n Maltose (R05196, EC 2.4.1.25). Catalysed by 4-alpha-glucanotransferase: FTL_0488.
* Tetrahydrobiopterin <=> 7,8-Dihydrobiopterin. Tetrahydrobiopterin + NADP+ <=> 7,8-Dihydrobiopterin + NADPH + H+ (R11765, EC 1.5.1.3). Catalysed by dihydrofolate reductase: FTL_0223.
* L-Ornithine <=> L-Proline. L-Ornithine <=> L-Proline + Ammonia (R00671, EC 4.3.1.12). Catalysed by ornithine cyclodeaminase: FTL_0578.
* Sphinganine <=> Sphinganine 1-phosphate. Sphinganine 1-phosphate + H2O <=> Sphinganine + Orthophosphate (R06520, EC 3.1.3.4). Catalysed by phospholipid phosphatase: FTL_1728.
* Sphingosine <=> Sphingosine 1-phosphate. Sphingosine 1-phosphate + H2O <=> Sphingosine + Orthophosphate (R06521, EC 3.1.3.4). Catalysed by phospholipid phosphatase: FTL_1728.
* N-Acylsphingosine <=> Ceramide 1-phosphate. Ceramide 1-phosphate + H2O <=> N-Acylsphingosine + Orthophosphate (R06522, EC 3.1.3.4). Catalysed by phospholipid phosphatase: FTL_1728.
* Propanoate <=> Propanoyl phosphate. ATP + Propanoate <=> ADP + Propanoyl phosphate (R01353, EC 2.7.2.1). Catalysed by acetate kinase: FTL_0015.
* myo-Inositol 4-phosphate <=> myo-Inositol. myo-Inositol 4-phosphate + H2O <=> myo-Inositol + Orthophosphate (R01186, EC 3.1.3.25). Catalysed by myo-inositol-1(or 4)-monophosphatase: FTL_1132.
* Agmatine <=> N-Carbamoylputrescine. Agmatine + H2O <=> N-Carbamoylputrescine + Ammonia (R01416, EC 3.5.3.12). Catalysed by agmatine deiminase: FTL_0502.
* N-Carbamoylputrescine <=> Putrescine. N-Carbamoylputrescine + H2O <=> Putrescine + CO2 + Ammonia (R01152, EC 3.5.1.53). Catalysed by N-carbamoylputrescine amidase: FTL_0505.
* 4-Aminobutyraldehyde <=> 4-Aminobutanoate. 4-Aminobutyraldehyde + NADP+ + H2O <=> 4-Aminobutanoate + NADPH + H+ (R01986, EC 1.2.1.3). Catalysed by aldehyde dehydrogenase (NAD+): FTL_1009.
* 4-Aminobutyraldehyde <=> 4-Aminobutanoate. 4-Aminobutyraldehyde + NAD+ + H2O <=> 4-Aminobutanoate + NADH + H+ (R02549, EC 1.2.1.3). Catalysed by aldehyde dehydrogenase (NAD+): FTL_1009.
* L-Glutamate 5-semialdehyde <=> L-Glutamate. L-Glutamate 5-semialdehyde + NAD+ + H2O <=> L-Glutamate + NADH + H+ (R00245, EC 1.2.1.88). Catalysed by RHH-type transcriptional regulator, proline utilization regulon repressor / proline dehydrogenase / delta 1-pyrroline-5-carboxylate dehydrogenase: FTL_0805.
* Raffinose <=> Melibiose. Raffinose + H2O <=> Melibiose + D-Fructose (R02410, EC 3.2.1.26). Catalysed by beta-fructofuranosidase: FTL_0053.
* Stachyose <=> D-Gal alpha 1->6D-Gal alpha 1->6D-Glucose. Stachyose + H2O <=> D-Gal alpha 1->6D-Gal alpha 1->6D-Glucose + D-Fructose (R03635, EC 3.2.1.26). Catalysed by beta-fructofuranosidase: FTL_0053.
* sn-Glycerol 3-phosphate <=> Glycerone phosphate. sn-Glycerol 3-phosphate + NAD+ <=> Glycerone phosphate + NADH + H+ (R00842, EC 1.1.1.94). Catalysed by glycerol-3-phosphate dehydrogenase (NAD(P)+): FTL_0372.
* sn-Glycerol 3-phosphate <=> Glycerone phosphate. sn-Glycerol 3-phosphate + NADP+ <=> Glycerone phosphate + NADPH + H+ (R00844, EC 1.1.1.94). Catalysed by glycerol-3-phosphate dehydrogenase (NAD(P)+): FTL_0372.
* sn-Glycerol 3-phosphate <=> Glycerol. ATP + Glycerol <=> ADP + sn-Glycerol 3-phosphate (R00847, EC 2.7.1.30). Catalysed by glycerol kinase: FTL_1644.
* sn-Glycerol 3-phosphate <=> Glycerone phosphate. sn-Glycerol 3-phosphate + FAD <=> Glycerone phosphate + FADH2 (R00848, EC 1.1.5.3). Catalysed by glycerol-3-phosphate dehydrogenase: FTL_1756.
* sn-Glycerol 3-phosphate <=> 1-Acyl-sn-glycerol 3-phosphate. Acyl phosphate + sn-Glycerol 3-phosphate <=> 1-Acyl-sn-glycerol 3-phosphate + Orthophosphate (R12241, EC 2.3.1.275). Catalysed by acyl phosphate:glycerol-3-phosphate acyltransferase: FTL_0839.
* N-Acetyl-D-glucosamine 6-phosphate <=> D-Glucosamine 6-phosphate. N-Acetyl-D-glucosamine 6-phosphate + H2O <=> D-Glucosamine 6-phosphate + Acetate (R02059, EC 3.5.1.25). Catalysed by N-acetylglucosamine-6-phosphate deacetylase: FTL_0786.
* N-Acetyl-D-glucosamine 6-phosphate <=> N-Acetylmuramic acid 6-phosphate. (R)-Lactate + N-Acetyl-D-glucosamine 6-phosphate <=> N-Acetylmuramic acid 6-phosphate + H2O (R08555, EC 4.2.1.126). Catalysed by N-acetylmuramic acid 6-phosphate etherase: FTL_0299.
* 1-Aminocyclopropane-1-carboxylate <=> 2-Oxobutanoate. 1-Aminocyclopropane-1-carboxylate + H2O <=> 2-Oxobutanoate + Ammonia (R00997, EC 3.5.99.7). Catalysed by 1-aminocyclopropane-1-carboxylate deaminase: FTL_0858.
* CDP-diacylglycerol <=> Phosphatidylglycerophosphate. CDP-diacylglycerol + sn-Glycerol 3-phosphate <=> CMP + Phosphatidylglycerophosphate (R01801, EC 2.7.8.5). Catalysed by CDP-diacylglycerol---glycerol-3-phosphate 3-phosphatidyltransferase: FTL_0231.
* Cardiolipin <=> Phosphatidylglycerol. 2 Phosphatidylglycerol <=> Cardiolipin + Glycerol (R07390, EC 2.7.8.-). Catalysed by cardiolipin synthase A/B: FTL_1203, FTL_1204.
* D-Glucose 6-phosphate <=> D-Glucose. ATP + D-Glucose <=> ADP + D-Glucose 6-phosphate (R00299, EC 2.7.1.2). Catalysed by glucokinase: FTL_0404; glucokinase: FTL_1277.
* D-Glucose 6-phosphate <=> D-Fructose 6-phosphate (R00771, EC 5.3.1.9). Catalysed by glucose-6-phosphate isomerase: FTL_1476.
* Glutathione <=> Cys-Gly. Glutathione + H2O <=> Cys-Gly + L-Glutamate (R00494, EC 3.4.19.13). Catalysed by gamma-glutamyltranspeptidase / glutathione hydrolase: FTL_0766.
* Cys-Gly <=> Glycine + L-Cysteine. Cys-Gly + H2O <=> L-Cysteine + Glycine (R00899, EC 3.4.11.1, 3.4.11.2). Catalysed by leucyl aminopeptidase: FTL_1108, FTL_1479; aminopeptidase N: FTL_1956.
* Glutathione <=> (5-L-Glutamyl)-L-amino acid. Glutathione + L-Amino acid <=> Cys-Gly + (5-L-Glutamyl)-L-amino acid (R01262, EC 2.3.2.2). Catalysed by gamma-glutamyltranspeptidase / glutathione hydrolase: FTL_0766.
* R-S-Glutathione <=> R-S-Cysteinylglycine. R-S-Glutathione + H2O <=> R-S-Cysteinylglycine + L-Glutamate (R03916, EC 2.3.2.2). Catalysed by gamma-glutamyltranspeptidase / glutathione hydrolase: FTL_0766.
* R-S-Cysteinylglycine <=> S-Substituted L-cysteine. R-S-Cysteinylglycine + H2O <=> S-Substituted L-cysteine + Glycine (R04951, EC 3.4.11.1, 3.4.11.2). Catalysed by leucyl aminopeptidase: FTL_1108, FTL_1479; aminopeptidase N: FTL_1956.
* Glutathione disulfide <=> Glutathione. 2 Glutathione + NADP+ <=> Glutathione disulfide + NADPH + H+ (R00115, EC 1.8.1.7). Catalysed by glutathione reductase (NADPH): FTL_1248.
* Glutathione disulfide <=> Glutathione. Hydrogen peroxide + 2 Glutathione <=> Glutathione disulfide + 2 H2O (R00274, EC 1.11.1.9). Catalysed by glutathione peroxidase: FTL_1383.
* L-Asparagine <=> L-Aspartate. L-Asparagine + H2O <=> L-Aspartate + Ammonia (R00485, EC 3.5.1.1). Catalysed by L-asparaginase: FTL_0855, FTL_1600; L-asparaginase / beta-aspartyl-peptidase: FTL_1418.
* L-Asparagine <=> L-Aspartate. ATP + L-Aspartate + L-Glutamine + H2O <=> AMP + Diphosphate + L-Asparagine + L-Glutamate (R00578, EC 6.3.5.4). Catalysed by asparagine synthase (glutamine-hydrolysing): FTL_0600.
* ITP <=> IMP. ITP + H2O <=> IMP + Diphosphate (R00720, EC 3.6.1.66). Catalysed by XTP/dITP diphosphohydrolase: FTL_0548.
* ITP <=> IDP. ATP + IDP <=> ADP + ITP (R00722, EC 2.7.4.6). Catalysed by nucleoside-diphosphate kinase: FTL_1310.
* Histamine <=> L-Histidine. L-Histidine <=> Histamine + CO2 (R01167, EC 4.1.1.22). Catalysed by histidine decarboxylase: FTL_0938.
* 2-Oxosuccinamate <=> Oxaloacetate. 2-Oxosuccinamate + H2O <=> Oxaloacetate + Ammonia (R00348, EC 3.5.1.3). Catalysed by omega-amidase: FTL_0644.
* Acyl-[acyl-carrier protein] <=> trans-2,3-Dehydroacyl-[acyl-carrier protein]. Acyl-[acyl-carrier protein] + NADP+ <=> trans-2,3-Dehydroacyl-[acyl-carrier protein] + NADPH + H+ (R01404, EC 1.3.1.10). Catalysed by enoyl-[acyl-carrier protein] reductase I: FTL_1442.
* (R)-S-Lactoylglutathione <=> (R)-Lactate. (R)-S-Lactoylglutathione + H2O <=> Glutathione + (R)-Lactate (R01736, EC 3.1.2.6). Catalysed by hydroxyacylglutathione hydrolase: FTL_0657.
* Imidazole-4-acetaldehyde <=> Imidazole-4-acetate. Imidazole-4-acetaldehyde + NAD+ + H2O <=> Imidazole-4-acetate + NADH + H+ (R04065, EC 1.2.1.3). Catalysed by aldehyde dehydrogenase (NAD+): FTL_1009.
* Nicotinamide-beta-riboside <=> Nicotinamide. Nicotinamide-beta-riboside + Orthophosphate <=> Nicotinamide + alpha-D-Ribose 1-phosphate (R02294, EC 2.4.2.1). Catalysed by purine-nucleoside phosphorylase: FTL_1461.
* Nicotinamide D-ribonucleotide <=> NAD+. ATP + Nicotinamide D-ribonucleotide <=> Diphosphate + NAD+ (R00137, EC 2.7.7.1). Catalysed by bifunctional NMN adenylyltransferase/nudix hydrolase: FTL_0452.
* Nicotinamide D-ribonucleotide <=> Nicotinamide. Nicotinamide D-ribonucleotide + Diphosphate <=> Nicotinamide + 5-Phospho-alpha-D-ribose 1-diphosphate (R01271, EC 2.4.2.12). Catalysed by nicotinamide phosphoribosyltransferase: FTL_0579.
* Deoxycytidine <=> Deoxyuridine. Deoxycytidine + H2O <=> Deoxyuridine + Ammonia (R02485, EC 3.5.4.5). Catalysed by cytidine deaminase: FTL_1488.
* Deoxyuridine <=> dUMP. ATP + Deoxyuridine <=> ADP + dUMP (R02099, EC 2.7.1.21). Catalysed by thymidine kinase: FTL_0890.
* Deoxyuridine <=> Uracil. Deoxyuridine + Orthophosphate <=> Uracil + 2-Deoxy-D-ribose 1-phosphate (R02484, EC 2.4.2.3, 2.4.2.1). Catalysed by uridine phosphorylase: FTL_1487; purine-nucleoside phosphorylase: FTL_1461.
* (R)-S-Lactoylglutathione <=> Methylglyoxal. (R)-S-Lactoylglutathione <=> Glutathione + Methylglyoxal (R02530, EC 4.4.1.5). Catalysed by lactoylglutathione lyase: FTL_0732.
* beta-D-Fructose 6-phosphate <=> alpha-D-Glucose 6-phosphate. alpha-D-Glucose 6-phosphate <=> beta-D-Fructose 6-phosphate (R02740, EC 5.3.1.9). Catalysed by glucose-6-phosphate isomerase: FTL_1476.
* 2-Deoxy-D-ribose 1-phosphate <=> 2-Deoxy-D-ribose 5-phosphate (R02749, EC 5.4.2.7). Catalysed by phosphopentomutase: FTL_1664.
* 2-Deoxy-D-ribose 5-phosphate <=> D-Glyceraldehyde 3-phosphate. 2-Deoxy-D-ribose 5-phosphate <=> D-Glyceraldehyde 3-phosphate + Acetaldehyde (R01066, EC 4.1.2.4). Catalysed by deoxyribose-phosphate aldolase: FTL_1663.
* 3-Oxoacyl-[acyl-carrier protein] <=> (3R)-3-Hydroxyacyl-[acyl-carrier protein]. (3R)-3-Hydroxyacyl-[acyl-carrier protein] + NADP+ <=> 3-Oxoacyl-[acyl-carrier protein] + NADPH + H+ (R02767, EC 1.1.1.100). Catalysed by 3-oxoacyl-[acyl-carrier protein] reductase: FTL_1139, FTL_1245.
* (3R)-3-Hydroxyacyl-[acyl-carrier protein] <=> trans-2,3-Dehydroacyl-[acyl-carrier protein]. (3R)-3-Hydroxyacyl-[acyl-carrier protein] <=> trans-2,3-Dehydroacyl-[acyl-carrier protein] + H2O (R10208, EC 4.2.1.59). Catalysed by 3-hydroxyacyl-[acyl-carrier-protein] dehydratase: FTL_0538.
* UDP-N-acetylmuramoyl-L-alanine <=> UDP-N-acetylmuramoyl-L-alanyl-D-glutamate. ATP + UDP-N-acetylmuramoyl-L-alanine + D-Glutamate <=> ADP + Orthophosphate + UDP-N-acetylmuramoyl-L-alanyl-D-glutamate (R02783, EC 6.3.2.9). Catalysed by UDP-N-acetylmuramoylalanine--D-glutamate ligase: FTL_1614.
* UDP-N-acetylmuramoyl-L-alanyl-gamma-D-glutamyl-L-lysine <=> UDPMurNAc(oyl-L-Ala-D-gamma-Glu-L-Lys-D-Ala-D-Ala). ATP + UDP-N-acetylmuramoyl-L-alanyl-gamma-D-glutamyl-L-lysine + D-Alanyl-D-alanine <=> ADP + Orthophosphate + UDPMurNAc(oyl-L-Ala-D-gamma-Glu-L-Lys-D-Ala-D-Ala) (R04573, EC 6.3.2.10). Catalysed by UDP-N-acetylmuramoyl-tripeptide--D-alanyl-D-alanine ligase: FTL_0492.
* UDPMurNAc(oyl-L-Ala-D-gamma-Glu-L-Lys-D-Ala-D-Ala) <=> MurAc(oyl-L-Ala-D-gamma-Glu-L-Lys-D-Ala-D-Ala)-diphospho-undecaprenol. UDPMurNAc(oyl-L-Ala-D-gamma-Glu-L-Lys-D-Ala-D-Ala) + di-trans,poly-cis-Undecaprenyl phosphate <=> UMP + MurAc(oyl-L-Ala-D-gamma-Glu-L-Lys-D-Ala-D-Ala)-diphospho-undecaprenol (R05629, EC 2.7.8.13). Catalysed by phospho-N-acetylmuramoyl-pentapeptide-transferase: FTL_1615.
* MurAc(oyl-L-Ala-D-gamma-Glu-L-Lys-D-Ala-D-Ala)-diphospho-undecaprenol <=> Undecaprenyl-diphospho-N-acetylmuramoyl-(N-acetylglucosamine)-L-alanyl-gamma-D-glutamyl-L-lysyl-D-alanyl-D-alanine. MurAc(oyl-L-Ala-D-gamma-Glu-L-Lys-D-Ala-D-Ala)-diphospho-undecaprenol + UDP-N-acetyl-alpha-D-glucosamine <=> Undecaprenyl-diphospho-N-acetylmuramoyl-(N-acetylglucosamine)-L-alanyl-gamma-D-glutamyl-L-lysyl-D-alanyl-D-alanine + UDP (R05662, EC 2.4.1.227). Catalysed by UDP-N-acetylglucosamine--N-acetylmuramyl-(pentapeptide) pyrophosphoryl-undecaprenol N-acetylglucosamine transferase: FTL_1410.
* XTP <=> Xanthosine 5'-phosphate. XTP + H2O <=> Xanthosine 5'-phosphate + Diphosphate (R02720, EC 3.6.1.66). Catalysed by XTP/dITP diphosphohydrolase: FTL_0548.
* Pantetheine <=> Pantetheine 4'-phosphate. ATP + Pantetheine <=> ADP + Pantetheine 4'-phosphate (R02971, EC 2.7.1.33). Catalysed by type III pantothenate kinase: FTL_0671, FTL_1665.
* UDP-N-acetylmuramoyl-L-alanine <=> UDP-N-acetylmuramate. ATP + UDP-N-acetylmuramate + L-Alanine <=> ADP + Orthophosphate + UDP-N-acetylmuramoyl-L-alanine (R03193, EC 6.3.2.8). Catalysed by UDP-N-acetylmuramate--alanine ligase: FTL_0172.
* 4-Trimethylammoniobutanal <=> 4-Trimethylammoniobutanoate. 4-Trimethylammoniobutanal + NAD+ + H2O <=> 4-Trimethylammoniobutanoate + NADH + H+ (R03283, EC 1.2.1.3). Catalysed by aldehyde dehydrogenase (NAD+): FTL_1009.
* Carbamate <=> Carbamoyl phosphate. ATP + Carbamate <=> ADP + Carbamoyl phosphate (R01395, EC 6.3.5.5). Catalysed by carbamoyl-phosphate synthase large subunit: FTL_0029; carbamoyl-phosphate synthase small subunit: FTL_0030.
* L-Selenocysteine <=> L-Alanine + Hydrogen selenide. L-Selenocysteine + Reduced acceptor <=> Hydrogen selenide + L-Alanine + Acceptor (R03599, EC 4.4.1.16). Catalysed by cysteine desulfurase / selenocysteine lyase: FTL_1333.
* Glutaminyl-tRNA <=> L-Glutamine. ATP + L-Glutamine + tRNA(Gln) <=> AMP + Diphosphate + Glutaminyl-tRNA (R03652, EC 6.1.1.18). Catalysed by glutaminyl-tRNA synthetase: FTL_1617.
* Phylloquinone <=> Phylloquinol. Phylloquinone + NADH + H+ <=> Phylloquinol + NAD+ (R03816, EC 1.6.5.2). Catalysed by NAD(P)H dehydrogenase (quinone): FTL_1940.
* Glutaminyl-tRNA <=> L-Glutamyl-tRNA(Gln). Glutaminyl-tRNA + L-Glutamate + Orthophosphate + ADP <=> L-Glutamyl-tRNA(Gln) + L-Glutamine + ATP + H2O (R03905, EC 6.3.5.7). Catalysed by aspartyl-tRNA(Asn)/glutamyl-tRNA(Gln) amidotransferase subunit A: FTL_1842; aspartyl-tRNA(Asn)/glutamyl-tRNA(Gln) amidotransferase subunit B: FTL_1841; aspartyl-tRNA(Asn)/glutamyl-tRNA(Gln) amidotransferase subunit C: FTL_1843.
* 2-Acyl-1-alkyl-sn-glycero-3-phosphate <=> 1-Alkyl-2-acylglycerol. 2-Acyl-1-alkyl-sn-glycero-3-phosphate + H2O <=> 1-Alkyl-2-acylglycerol + Orthophosphate (R04162, EC 3.1.3.4). Catalysed by phospholipid phosphatase: FTL_1728.
* O-1-Alk-1-enyl-2-acyl-sn-glycero-3-phosphoethanolamine <=> 1-Alkenyl-2-acylglycerol. O-1-Alk-1-enyl-2-acyl-sn-glycero-3-phosphoethanolamine + H2O <=> 1-Alkenyl-2-acylglycerol + Ethanolamine phosphate (R07381, EC 3.1.4.3). Catalysed by phospholipase C: FTL_0158.
* 5-Hydroxyindoleacetaldehyde <=> 5-Hydroxyindoleacetate. 5-Hydroxyindoleacetaldehyde + NAD+ + H2O <=> 5-Hydroxyindoleacetate + H+ + NADH (R04903, EC 1.2.1.3). Catalysed by aldehyde dehydrogenase (NAD+): FTL_1009.
* L-Selenomethionine <=> Selenomethionyl-tRNA(Met). ATP + L-Selenomethionine + tRNA(Met) <=> AMP + Diphosphate + Selenomethionyl-tRNA(Met) (R04773, EC 6.1.1.10). Catalysed by methionyl-tRNA synthetase: FTL_0444.
* trans-3-Chloroacrylic acid <=> trans-3-Chloroallyl aldehyde. trans-3-Chloroallyl aldehyde + H2O <=> trans-3-Chloroacrylic acid + 2 H+ (R05237, EC 1.2.1.3). Catalysed by aldehyde dehydrogenase (NAD+): FTL_1009.
* cis-3-Chloroacrylic acid <=> cis-3-Chloroallyl aldehyde. cis-3-Chloroallyl aldehyde + H2O <=> cis-3-Chloroacrylic acid + 2 H+ (R05238, EC 1.2.1.3). Catalysed by aldehyde dehydrogenase (NAD+): FTL_1009.
* Chloroacetic acid <=> Chloroacetaldehyde. Chloroacetaldehyde + NAD+ + H2O <=> Chloroacetic acid + NADH + H+ (R05286, EC 1.2.1.3). Catalysed by aldehyde dehydrogenase (NAD+): FTL_1009.
* (R)-Lipoate <=> Lipoyl-AMP. ATP + (R)-Lipoate <=> Diphosphate + Lipoyl-AMP (R07770, EC 6.3.1.20). Catalysed by lipoate---protein ligase: FTL_0967.
* (S)-2-Aminobutanoate <=> 2-Oxobutanoate. (S)-2-Aminobutanoate + 2-Oxoglutarate <=> 2-Oxobutanoate + L-Glutamate (R10991, EC 2.6.1.42). Catalysed by branched-chain amino acid aminotransferase: FTL_0131.
* (S)-2-Aminobutanoate <=> gamma-L-Glutamyl-L-2-aminobutyrate. ATP + L-Glutamate + (S)-2-Aminobutanoate <=> ADP + Orthophosphate + gamma-L-Glutamyl-L-2-aminobutyrate (R10993, EC 6.3.2.2). Catalysed by glutamate---cysteine ligase: FTL_1304.
* gamma-L-Glutamyl-L-2-aminobutyrate <=> Ophthalmate. ATP + gamma-L-Glutamyl-L-2-aminobutyrate + Glycine <=> ADP + Orthophosphate + Ophthalmate (R10994, EC 6.3.2.3). Catalysed by glutathione synthase: FTL_1284.
* (R)-Lipoate <=> Enzyme N6-(lipoyl)lysine. ATP + (R)-Lipoate + [Lipoyl-carrier protein]-L-lysine <=> Protein N6-(lipoyl)lysine + AMP + Diphosphate (R11143, EC 6.3.1.20). Catalysed by lipoate---protein ligase: FTL_0967.
* H. pylori KDO2-lipid IVA <=> Stearoyl-KDO2-lipid IVA. Octadecanoyl-[acyl-carrier protein] + H. pylori KDO2-lipid IVA <=> Stearoyl-KDO2-lipid IVA + Acyl-carrier protein (R12193, EC 2.3.1.-). Catalysed by Kdo2-lipid IVA lauroyltransferase/acyltransferase: FTL_0179, FTL_0180.
* Acyl-[acyl-carrier protein] <=> Acyl phosphate. Acyl-[acyl-carrier protein] + Orthophosphate <=> Acyl phosphate + Acyl-carrier protein (R12240, EC 2.3.1.274). Catalysed by phosphate acyltransferase: FTL_1142.
* (R)-Lipoate <=> Lipoylprotein. ATP + (R)-Lipoate + Glycine cleavage system H <=> Lipoylprotein + AMP + Diphosphate (R12433, EC 6.3.1.20). Catalysed by lipoate---protein ligase: FTL_0967.
* Dihydrolipoate <=> Dihydrolipoyl-AMP. ATP + Dihydrolipoate <=> Dihydrolipoyl-AMP + Diphosphate (R12434). Catalysed by lipoate---protein ligase: FTL_0967.
* Acyl-[acyl-carrier protein] + Malonyl-[acyl-carrier protein] <=> 3-Oxoacyl-[acyl-carrier protein] + CO2 + Acyl-carrier protein (R02768, EC 2.3.1.179). Catalysed by 3-oxoacyl-[acyl-carrier-protein] synthase II: FTL_1137.

Other genes on the map
* FTL_0557: Delta 9 acyl-lipid fatty acid desaturase [K00507; EC 1.14.19.1]
* FTL_1740: fatty acid desaturase [K00507; EC 1.14.19.1]
* FTL_1801: ATP synthase A chain [K02108]
* FTL_1799: ATP synthase B chain [K02109]
* FTL_1800: ATP synthase C chain [K02110]
* FTL_1797: ATP synthase alpha chain [K02111; EC 7.1.2.2, 7.2.2.1]
* FTL_1795: ATP synthase beta chain [K02112; EC 7.1.2.2, 7.2.2.1]
* FTL_1798: ATP synthase delta chain [K02113]
* FTL_1794: ATP synthase epsilon chain [K02114]
* FTL_1796: ATP synthase gamma chain [K02115]
* FTL_0193: Cytochrome O ubiquinol oxidase, subunit III [K02299]
* FTL_0194: Cytochrome O ubiquinol oxidase subunit IV [K02300]
* FTL_1539: penicillin binding protein (peptidoglycan synthetase) [K03587; EC 3.4.16.4]
* FTL_1051: NADH dehydrogenase [K03885; EC 1.6.5.9]
* FTL_1060: D-alanyl-D-alanine carboxypeptidase (Penicillin binding protein) family protein [K07258; EC 3.4.16.4]
* FTL_1046: D-alanyl-D-alanine carboxypeptidase (Penicillin binding protein) family protein [K07259; EC 3.4.16.4, 3.4.21.-]
* FTL_1004: D-alanyl-D-alanine carboxypeptidase [K07260; EC 3.4.17.14]
* FTL_1053: putative alpha-xylosidase [K15922; EC 3.2.1.199]

Modules complete in this genome
* Serine biosynthesis, glycerate-3P => serine (M00020)
* Shikimate pathway, phosphoenolpyruvate + erythrose-4P => chorismate (M00022)
* De novo purine biosynthesis, PRPP + glutamine => IMP (M00048)
* Adenine ribonucleotide biosynthesis, IMP => ADP,ATP (M00049)
* Guanine ribonucleotide biosynthesis, IMP => GDP,GTP (M00050)
* Pyrimidine ribonucleotide biosynthesis, UMP => UDP/UTP,CDP/CTP (M00052)
* Deoxyribonucleotide biosynthesis, ADP/GDP/CDP/UDP => dATP/dGTP/dCTP/dUTP (M00053)
* beta-Oxidation, acyl-CoA synthesis (M00086)
* CMP-KDO biosynthesis, ribulose-5P => CMP-KDO (M00063)
* NADH:quinone oxidoreductase, prokaryotes (M00144)
* Succinate dehydrogenase, prokaryotes (M00149)
* Citrate cycle, first carbon oxidation, oxaloacetate => 2-oxoglutarate (M00010)
* Citrate cycle, second carbon oxidation, 2-oxoglutarate => oxaloacetate (M00011)
* Glycolysis, core module involving three-carbon compounds (M00002)
* Gluconeogenesis, oxaloacetate => fructose-6P (M00003)
* PRPP biosynthesis, ribose-5P => PRPP (M00005)
* Glutathione biosynthesis, glutamate => glutathione (M00118)
* Pentose phosphate pathway, non-oxidative phase, fructose-6P => ribose-5P (M00007)
* Citrate cycle (TCA cycle, Krebs cycle) (M00009)
* Coenzyme A biosynthesis, pantothenate => CoA (M00120)
* Biotin biosynthesis, pimeloyl-ACP/CoA => biotin (M00123)
* UDP-Glc biosynthesis, Glc => UDP-Glc (M00549)
* Glycine cleavage system (M00621)
* Cytochrome o ubiquinol oxidase (M00417)
* UDP-Gal biosynthesis, Gal => UDP-Gal (M00554)
* Pimeloyl-ACP biosynthesis, BioC-BioH pathway, malonyl-ACP => pimeloyl-ACP (M00572)
* F-type ATPase, prokaryotes and chloroplasts (M00157)
* Phosphate acetyltransferase-acetate kinase pathway, acetyl-CoA => acetate (M00579)
* Leucine biosynthesis, 2-oxoisovalerate => 2-oxoisocaproate (M00432)
* Fatty acid biosynthesis, initiation (M00082)
* Fatty acid biosynthesis, elongation (M00083)
* Pyruvate oxidation, pyruvate => acetyl-CoA (M00307)
* Phosphatidylethanolamine (PE) biosynthesis, PA => PS => PE (M00093)
* Glycogen degradation, glycogen => glucose-6P (M00855)
* Glycogen biosynthesis, glucose-1P => glycogen/starch (M00854)
* Lipoic acid biosynthesis, plants and bacteria, octanoyl-ACP => dihydrolipoyl-E2/H (M00881)
* Pyrimidine deoxyribonucleotide biosynthesis, UDP => dTTP (M00938)
* Proline degradation, proline => glutamate (M00970)
* UDP-GlcNAc biosynthesis, prokaryotes, Fru-6P => UDP-GlcNAc (M00909)
* Pyridoxal phosphate biosynthesis, R5P + glyceraldehyde-3P + glutamine => pyridoxal-P (M00916)
* UDP-MurNAc biosynthesis, Fru-6P => UDP-MurNAc (M00995)
* UDP-GalNAcA biosynthesis, UDP-GlcNAc => UDP-GalNAcA (M01036)
* GDP-Man biosynthesis, Fru-6P => GDP-Man (M01000)
